Microbial metabolism in diverse environments - Chlamydia trachomatis F/SW5
KEGG pathway cfw01120
Organism: Chlamydia trachomatis F/SW5 (Prokaryotes > Bacteria > Chlamydiota > Chlamydia)
Projected from a reference pathway through KEGG orthologs, so not all of it need apply to this organism.
Class: Pathway map

## Pentose phosphate pathway (Pentose phosphate cycle) (module M00004, complete in this genome)
(1) beta-D-Glucose 6-phosphate <=> D-Glucono-1,5-lactone 6-phosphate. beta-D-Glucose 6-phosphate + NADP+ <=> D-Glucono-1,5-lactone 6-phosphate + NADPH + H+ (R02736, EC 1.1.1.363, 1.1.1.49). Catalysed by glucose-6-phosphate 1-dehydrogenase: zwf (FSW5_1861). Alternatively: beta-D-Glucose 6-phosphate + NAD+ <=> D-Glucono-1,5-lactone 6-phosphate + NADH + H+ (R10907, EC 1.1.1.363). Catalysed by glucose-6-phosphate 1-dehydrogenase: zwf.
(2) D-Glucono-1,5-lactone 6-phosphate <=> 6-Phospho-D-gluconate. D-Glucono-1,5-lactone 6-phosphate + H2O <=> 6-Phospho-D-gluconate (R02035, EC 3.1.1.31). Catalysed by 6-phosphogluconolactonase: devB (FSW5_1871).
(3) 6-Phospho-D-gluconate <=> D-Ribulose 5-phosphate. 6-Phospho-D-gluconate + NADP+ <=> D-Ribulose 5-phosphate + CO2 + NADPH + H+ (R01528, EC 1.1.1.44). Catalysed by 6-phosphogluconate dehydrogenase: gnd (FSW5_0641). Alternatively: 6-Phospho-D-gluconate + NAD+ <=> D-Ribulose 5-phosphate + CO2 + NADH + H+ (R10221, EC 1.1.1.343). Catalysed by 6-phosphogluconate dehydrogenase: gnd.
(4) D-Ribulose 5-phosphate <=> D-Xylulose 5-phosphate (R01529, EC 5.1.3.1). Catalysed by ribulose-phosphate 3-epimerase: araD (FSW5_1221).
(5) From the product of step 3: D-Ribulose 5-phosphate <=> D-Ribose 5-phosphate. D-Ribose 5-phosphate <=> D-Ribulose 5-phosphate (R01056, EC 5.3.1.6). Catalysed by ribose 5-phosphate isomerase A: rpiA (FSW5_2141).
(6) D-Ribose 5-phosphate + D-Xylulose 5-phosphate <=> Sedoheptulose 7-phosphate + D-Glyceraldehyde 3-phosphate. Sedoheptulose 7-phosphate + D-Glyceraldehyde 3-phosphate <=> D-Ribose 5-phosphate + D-Xylulose 5-phosphate (R01641, EC 2.2.1.1). Catalysed by transketolase: tktB (FSW5_7621).
(7) Sedoheptulose 7-phosphate + D-Glyceraldehyde 3-phosphate <=> D-Erythrose 4-phosphate + D-Fructose 6-phosphate (R08575, EC 2.2.1.2). Catalysed by transaldolase: tal (FSW5_3151).
(8) D-Erythrose 4-phosphate + D-Xylulose 5-phosphate <=> D-Fructose 6-phosphate + D-Glyceraldehyde 3-phosphate. D-Fructose 6-phosphate + D-Glyceraldehyde 3-phosphate <=> D-Erythrose 4-phosphate + D-Xylulose 5-phosphate (R01067, EC 2.2.1.1). Catalysed by transketolase: tktB.
(9) D-Fructose 6-phosphate <=> alpha-D-Glucose 6-phosphate. alpha-D-Glucose 6-phosphate <=> D-Fructose 6-phosphate (R13199, EC 5.3.1.9). Catalysed by glucose-6-phosphate isomerase: pgi (FSW5_3831).
(10) alpha-D-Glucose 6-phosphate <=> beta-D-Glucose 6-phosphate (R02739, EC 5.3.1.9). Catalysed by glucose-6-phosphate isomerase: pgi.

## Reductive pentose phosphate cycle (Calvin cycle) (module M00165, partly present)
(1) CO2 + D-Ribulose 1,5-bisphosphate <=> 3-Phospho-D-glycerate. Reaction R00024. No gene is listed for this step.
(2) 3-Phospho-D-glycerate <=> 3-Phospho-D-glyceroyl phosphate. ATP + 3-Phospho-D-glycerate <=> ADP + 3-Phospho-D-glyceroyl phosphate (R01512, EC 2.7.2.3). Catalysed by phosphoglycerate kinase: pgk (FSW5_7051).
(3) 3-Phospho-D-glyceroyl phosphate <=> D-Glyceraldehyde 3-phosphate. D-Glyceraldehyde 3-phosphate + Orthophosphate + NAD+ <=> 3-Phospho-D-glyceroyl phosphate + NADH + H+ (R01061, EC 1.2.1.12). Catalysed by glyceraldehyde 3-phosphate dehydrogenase (phosphorylating): gapA (FSW5_5151).
(4) D-Glyceraldehyde 3-phosphate <=> Glycerone phosphate (R01015, EC 5.3.1.1). Catalysed by triosephosphate isomerase (TIM): tpiS (FSW5_3311).
(5) D-Glyceraldehyde 3-phosphate + Glycerone phosphate <=> D-Fructose 1,6-bisphosphate. D-Fructose 1,6-bisphosphate <=> Glycerone phosphate + D-Glyceraldehyde 3-phosphate (R01068, EC 4.1.2.13). Catalysed by fructose-bisphosphate aldolase, class I: dhnA (FSW5_2161).
(6) D-Fructose 1,6-bisphosphate <=> D-Fructose 6-phosphate. Reaction R00762. No gene is listed for this step.
(7) D-Fructose 6-phosphate + D-Glyceraldehyde 3-phosphate <=> D-Erythrose 4-phosphate + D-Xylulose 5-phosphate. Reaction R01067 (tktB), as in step 8 of module M00004.
(8) D-Erythrose 4-phosphate + Glycerone phosphate <=> Sedoheptulose 1,7-bisphosphate. Sedoheptulose 1,7-bisphosphate <=> Glycerone phosphate + D-Erythrose 4-phosphate (R01829, EC 4.1.2.13). Catalysed by fructose-bisphosphate aldolase, class I: dhnA.
(9) From the product of step 7: D-Erythrose 4-phosphate + D-Fructose 6-phosphate <=> Sedoheptulose 7-phosphate + D-Glyceraldehyde 3-phosphate. Reaction R08575 (tal), as in step 7 of module M00004.
(10) From the product of step 8: Sedoheptulose 1,7-bisphosphate <=> Sedoheptulose 7-phosphate. Reaction R01845. No gene is listed for this step.
(11) Sedoheptulose 7-phosphate + D-Glyceraldehyde 3-phosphate <=> D-Ribose 5-phosphate + D-Xylulose 5-phosphate. Reaction R01641 (tktB), as in step 6 of module M00004.
(12) D-Ribose 5-phosphate <=> D-Ribulose 5-phosphate. Reaction R01056 (rpiA), as in step 5 of module M00004.
(13) From the product of step 11: D-Xylulose 5-phosphate <=> D-Ribulose 5-phosphate. Reaction R01529 (araD), as in step 4 of module M00004.
(14) D-Ribulose 5-phosphate <=> D-Ribulose 1,5-bisphosphate. Reaction R01523. No gene is listed for this step.

## Further reactions
Acetyl-CoA <=> Malonyl-CoA. ATP + Acetyl-CoA + HCO3- <=> ADP + Orthophosphate + Malonyl-CoA (R00742, EC 6.4.1.2). Catalysed by acetyl-CoA carboxylase, biotin carboxylase subunit: accC (FSW5_1251); acetyl-CoA carboxylase carboxyl transferase subunit alpha: accA (FSW5_2671); acetyl-CoA carboxylase carboxyl transferase subunit beta: accD (FSW5_2951); acetyl-CoA carboxylase biotin carboxyl carrier protein: accB (FSW5_1241).
Fumarate <=> (S)-Malate. (S)-Malate <=> Fumarate + H2O (R01082, EC 4.2.1.2). Catalysed by fumarate hydratase, class II: fumC (FSW5_8711).
Oxaloacetate <=> (S)-Malate. (S)-Malate + NAD+ <=> Oxaloacetate + NADH + H+ (R00342, EC 1.1.1.37). Catalysed by malate dehydrogenase: mdhC (FSW5_3811).
Succinate <=> Succinyl-CoA. ATP + Succinate + CoA <=> ADP + Orthophosphate + Succinyl-CoA (R00405, EC 6.2.1.5). Catalysed by succinyl-CoA synthetase alpha subunit: sucD (FSW5_8371); succinyl-CoA synthetase beta subunit: sucC (FSW5_8361).
Glycine <=> L-Serine. 5,10-Methylenetetrahydrofolate + Glycine + H2O <=> Tetrahydrofolate + L-Serine (R00945, EC 2.1.2.1). Catalysed by glycine hydroxymethyltransferase: glyA (FSW5_4401).
2-Phospho-D-glycerate <=> Phosphoenolpyruvate. 2-Phospho-D-glycerate <=> Phosphoenolpyruvate + H2O (R00658, EC 4.2.1.11). Catalysed by enolase 1/2/3: eno (FSW5_5971).
10-Formyltetrahydrofolate <=> 5,10-Methenyltetrahydrofolate. 5,10-Methenyltetrahydrofolate + H2O <=> 10-Formyltetrahydrofolate + H+ (R01655, EC 3.5.4.9). Catalysed by methylenetetrahydrofolate dehydrogenase (NADP+) / methenyltetrahydrofolate cyclohydrolase: folD (FSW5_0791).
5,10-Methenyltetrahydrofolate <=> 5,10-Methylenetetrahydrofolate. 5,10-Methylenetetrahydrofolate + NADP+ <=> 5,10-Methenyltetrahydrofolate + NADPH (R01220, EC 1.5.1.5). Catalysed by methylenetetrahydrofolate dehydrogenase (NADP+) / methenyltetrahydrofolate cyclohydrolase: folD.
(2R)-3-Sulfolactate <=> 3-Sulfopyruvate. (2R)-3-Sulfolactate + NAD+ <=> 3-Sulfopyruvate + NADH + H+ (R07136, EC 1.1.1.37). Catalysed by malate dehydrogenase: mdhC.
L-Aspartate <=> 4-Phospho-L-aspartate. ATP + L-Aspartate <=> ADP + 4-Phospho-L-aspartate (R00480, EC 2.7.2.4). Catalysed by aspartate kinase: lysC (FSW5_3671).
4-Phospho-L-aspartate <=> L-Aspartate 4-semialdehyde. L-Aspartate 4-semialdehyde + Orthophosphate + NADP+ <=> 4-Phospho-L-aspartate + NADPH + H+ (R02291, EC 1.2.1.11). Catalysed by aspartate-semialdehyde dehydrogenase: asd (FSW5_3681).
D-Fructose 6-phosphate <=> D-Fructose 1,6-bisphosphate. ATP + D-Fructose 6-phosphate <=> ADP + D-Fructose 1,6-bisphosphate (R00756, EC 2.7.1.11). Catalysed by 6-phosphofructokinase 1: pfkA (FSW5_2061).
Sulfite <=> Hydrogen sulfide. Hydrogen sulfide + 3 NADP+ + 3 H2O <=> Sulfite + 3 NADPH + 3 H+ (R00858, EC 1.8.1.2). Catalysed by sulfite reductase (NADPH) flavoprotein alpha-component: FSW5_4431.
Pyruvate <=> Phosphoenolpyruvate. ATP + Pyruvate <=> ADP + Phosphoenolpyruvate (R00200, EC 2.7.1.40). Catalysed by pyruvate kinase: pykF (FSW5_3361).
Pyruvate <=> Acetyl-CoA. Pyruvate + CoA + NAD+ <=> Acetyl-CoA + CO2 + NADH + H+ (R00209, EC 1.2.1.104). Catalysed by pyruvate dehydrogenase E1 component subunit alpha: pdhA (FSW5_2471); pyruvate dehydrogenase E1 component subunit beta: pdhB (FSW5_2481); dihydrolipoyl dehydrogenase: lpdA (FSW5_5671); pyruvate dehydrogenase E2 component (dihydrolipoyllysine-residue acetyltransferase): pdhC (FSW5_2491).
Oxaloacetate <=> Phosphoenolpyruvate. GTP + Oxaloacetate <=> GDP + Phosphoenolpyruvate + CO2 (R00431, EC 4.1.1.32). Catalysed by phosphoenolpyruvate carboxykinase (GTP): pckA (FSW5_7221).
Oxaloacetate <=> Phosphoenolpyruvate. ITP + Oxaloacetate <=> IDP + Phosphoenolpyruvate + CO2 (R00726, EC 4.1.1.32). Catalysed by phosphoenolpyruvate carboxykinase (GTP): pckA.
2-Oxoglutarate <=> Succinyl-CoA. 2-Oxoglutarate + CoA + NAD+ <=> Succinyl-CoA + CO2 + NADH + H+ (R08549, EC 1.2.1.105). Catalysed by 2-oxoglutarate dehydrogenase E1 component: sucA (FSW5_0551); dihydrolipoyl dehydrogenase: lpdA; 2-oxoglutarate dehydrogenase E2 component (dihydrolipoamide succinyltransferase): sucB (FSW5_0561), sucB_1 (FSW5_4061).
L-Glutamate <=> L-Glutamyl-tRNA(Glu). tRNA(Glu) + L-Glutamate + ATP <=> L-Glutamyl-tRNA(Glu) + Diphosphate + AMP (R05578, EC 6.1.1.17). Catalysed by glutamyl-tRNA synthetase: gltX (FSW5_4541).
L-Glutamyl-tRNA(Glu) <=> (S)-4-Amino-5-oxopentanoate. L-Glutamyl-tRNA(Glu) + NADPH + H+ <=> (S)-4-Amino-5-oxopentanoate + tRNA(Glu) + NADP+ (R04109, EC 1.2.1.70). Catalysed by glutamyl-tRNA reductase: hemA (FSW5_6741).
(S)-4-Amino-5-oxopentanoate <=> 5-Aminolevulinate. 5-Aminolevulinate <=> (S)-4-Amino-5-oxopentanoate (R02272, EC 5.4.3.8). Catalysed by glutamate-1-semialdehyde 2,1-aminomutase: hemL (FSW5_2111).
5-Aminolevulinate <=> Porphobilinogen. 2 5-Aminolevulinate <=> Porphobilinogen + 2 H2O (R00036, EC 4.2.1.24). Catalysed by porphobilinogen synthase: hemB (FSW5_6441).
Porphobilinogen <=> Hydroxymethylbilane. 4 Porphobilinogen + H2O <=> Hydroxymethylbilane + 4 Ammonia (R00084, EC 2.5.1.61). Catalysed by hydroxymethylbilane synthase: hemC (FSW5_3011).
Hydroxymethylbilane <=> Uroporphyrinogen III. Hydroxymethylbilane <=> Uroporphyrinogen III + H2O (R03165, EC 4.2.1.75). Catalysed by uroporphyrinogen-III synthase: FSW5_4411.
D-Fructose 6-phosphate <=> D-Fructose 1,6-bisphosphate. Diphosphate + D-Fructose 6-phosphate <=> Orthophosphate + D-Fructose 1,6-bisphosphate (R00764, EC 2.7.1.90). Catalysed by diphosphate-dependent phosphofructokinase: pfkA_2 (FSW5_2081).
L-Serine <=> 5,10-Methylenetetrahydromethanopterin. L-Serine + 5,6,7,8-Tetrahydromethanopterin <=> 5,10-Methylenetetrahydromethanopterin + Glycine + H2O (R09099, EC 2.1.2.1). Catalysed by glycine hydroxymethyltransferase: glyA.
2-Phospho-D-glycerate <=> 3-Phospho-D-glycerate (R01518, EC 5.4.2.11). Catalysed by 2,3-bisphosphoglycerate-dependent phosphoglycerate mutase: pgmA (FSW5_7341).
alpha-D-Glucose 6-phosphate <=> beta-D-Fructose 6-phosphate (R02740, EC 5.3.1.9). Catalysed by glucose-6-phosphate isomerase: pgi.
4-Hydroxybenzoate <=> Phenol. 4-Hydroxybenzoate <=> Phenol + CO2 (R01238, EC 4.1.1.61). Catalysed by flavin prenyltransferase: FSW5_2211; 4-hydroxybenzoate decarboxylase subunit C: FSW5_0861.
L-Aspartate 4-semialdehyde <=> (2S,4S)-4-Hydroxy-2,3,4,5-tetrahydrodipicolinate. L-Aspartate 4-semialdehyde + Pyruvate <=> (2S,4S)-4-Hydroxy-2,3,4,5-tetrahydrodipicolinate + H2O (R10147, EC 4.3.3.7). Catalysed by 4-hydroxy-tetrahydrodipicolinate synthase: dapA (FSW5_3661).
3'-Phosphoadenylyl sulfate <=> Adenylyl sulfate. 3'-Phosphoadenylyl sulfate + H2O <=> Adenylyl sulfate + Orthophosphate (R00508, EC 3.1.3.7). Catalysed by 3'(2'), 5'-bisphosphate nucleotidase: cysQ (FSW5_7861).
D-Fructose 1-phosphate <=> Glycerone phosphate. D-Fructose 1-phosphate <=> Glycerone phosphate + D-Glyceraldehyde (R02568, EC 4.1.2.13). Catalysed by fructose-bisphosphate aldolase, class I: dhnA.
LL-2,6-Diaminoheptanedioate <=> meso-2,6-Diaminoheptanedioate (R02735, EC 5.1.1.7). Catalysed by diaminopimelate epimerase: dapF (FSW5_4381).
2,3,4,5-Tetrahydrodipicolinate <=> (2S,4S)-4-Hydroxy-2,3,4,5-tetrahydrodipicolinate. 2,3,4,5-Tetrahydrodipicolinate + NAD+ + H2O <=> (2S,4S)-4-Hydroxy-2,3,4,5-tetrahydrodipicolinate + NADH + H+ (R04198, EC 1.17.1.8). Catalysed by 4-hydroxy-tetrahydrodipicolinate reductase: dapB (FSW5_3691).
2,3,4,5-Tetrahydrodipicolinate <=> (2S,4S)-4-Hydroxy-2,3,4,5-tetrahydrodipicolinate. 2,3,4,5-Tetrahydrodipicolinate + NADP+ + H2O <=> (2S,4S)-4-Hydroxy-2,3,4,5-tetrahydrodipicolinate + NADPH + H+ (R04199, EC 1.17.1.8). Catalysed by 4-hydroxy-tetrahydrodipicolinate reductase: dapB.

## Modules complete in this genome
Pentose phosphate pathway (Pentose phosphate cycle) (M00004)
Pentose phosphate pathway, oxidative phase, glucose-6P => ribulose-5P (M00006)
Pentose phosphate pathway, non-oxidative phase, fructose-6P => ribose-5P (M00007)

## Related pathways
Glycolysis / Gluconeogenesis; Citrate cycle (TCA cycle); Pentose phosphate pathway; Fructose and mannose metabolism; Purine metabolism; Glycine, serine and threonine metabolism; Lysine biosynthesis; Lysine degradation; Pyruvate metabolism; Glyoxylate and dicarboxylate metabolism; Methane metabolism; Carbon fixation by Calvin cycle; Other carbon fixation pathways; Nicotinate and nicotinamide metabolism; Sulfur metabolism
